One subsystem of TBhypo3815_SEED_model (celawson87/reverseEcology), a genome-scale metabolic model of an organism or community that the file does not name: 3 reactions and 4 genes.
The model file names no subsystems; reactions are grouped by the subsystem or pathway that their identifiers have in BiGG, VMH, KEGG or MetaCyc, so a group may be only a fragment of its pathway.

1. N-Formyl-L-kynurenine amidohydrolase, EC 3.5.1.9
   H2O + N-Formylkynurenine <-> H+ + L-Kynurenine + Formate  (cytosol_0)
   Genes: TBhypo3815_CDS_2946

2. L-Tryptophan decarboxy-lyase, EC 4.1.1.28
   L-Tryptophan + H+ -> Tryptamine + CO2  (cytosol_0)
   Genes: TBhypo3815_CDS_4465

3. L-Tryotophan indole-lyase (deaminating), EC 4.1.99.1
   L-Tryptophan + H2O -> indol + Pyruvate + NH3  (cytosol_0)
   Genes: TBhypo3815_CDS_2956 or TBhypo3815_CDS_4077

Genes: TBhypo3815_CDS_2946, TBhypo3815_CDS_4465, TBhypo3815_CDS_2956, TBhypo3815_CDS_4077

Subsystem: Tryptophan metabolism